# Cardiolipin Biosynthesis CL(a-13:0/i-14:0/i-20:0/21:0) (SMP0389649, PW398656)

Organism: Homo sapiens
Category: Metabolite Pathway / Metabolic

## Reactions among these elements
1. Dihydroxyacetone phosphate + NADH => Glycerol 3-phosphate + NAD; catalysed by Glycerol-3-phosphate dehydrogenase [NAD(+)], cytoplasmic (GPD1)
2. Anteisotridecanoyl-CoA + Glycerol 3-phosphate => Coenzyme A + LysoPA(a-13:0/0:0); catalysed by Glycerol-3-phosphate acyltransferase (GPAM)
3. LysoPA(a-13:0/0:0) + Isotetradecanoyl-CoA => PA(a-13:0/i-14:0) + Coenzyme A; catalysed by 1-Acyl-sn-glycerol-3-phosphate acyltransferase epsilon (AGPAT5)
4. Cytidine triphosphate + PA(a-13:0/i-14:0) => Pyrophosphate + CDP-DG(a-13:0/i-14:0); catalysed by Phosphatidate cytidylyltransferase 2 (CDS2)
5. CDP-DG(a-13:0/i-14:0) + Glycerol 3-phosphate => PGP(a-13:0/i-14:0) + Cytidine monophosphate; catalysed by CDP-diacylglycerol--glycerol-3-phosphate 3-phosphatidyltransferase, mitochondrial (PGS1)

## Proteins
Glycerol-3-phosphate dehydrogenase [NAD(+)], cytoplasmic (GPD1, P21695); 1-Acyl-sn-glycerol-3-phosphate acyltransferase epsilon (AGPAT5, Q9NUQ2); Phosphatidate cytidylyltransferase 2 (CDS2, O95674); CDP-diacylglycerol--glycerol-3-phosphate 3-phosphatidyltransferase, mitochondrial (PGS1, Q32NB8); Phosphatidylglycerophosphatase and protein-tyrosine phosphatase 1 (PTPMT1, Q8WUK0); Cardiolipin synthase (CRLS1, Q9UJA2); Glycerol-3-phosphate acyltransferase

## Genes in the diagram
GPAM

## Metabolites
Anteisotridecanoyl-CoA; CDP-DG(a-13:0/i-14:0); Coenzyme A; Cytidine monophosphate; Cytidine triphosphate; Dihydroxyacetone phosphate; Glycerol 3-phosphate; Hydrogen Ion; Isotetradecanoyl-CoA; LysoPA(a-13:0/0:0); NAD; NADH; PA(a-13:0/i-14:0); PG(16:0/16:0); PGP(a-13:0/i-14:0); Phosphate; Pyrophosphate; Water

## Description
Cardiolipin (CL) is an important component of the inner mitochondrial membrane where it constitutes about 20% of the total lipid composition. It is essential for the optimal function of numerous enzymes that are involved in mitochondrial energy metabolism (Wikipedia). Cardiolipin biosynthesis occurs mainly in the mitochondria, but there also exists an alternative synthesis route for CDP-diacylglycerol that takes place in the endoplasmic reticulum. This second route may supplement this pathway. All membrane-localized enzymes are coloured dark green in the image. First, dihydroxyacetone phosphate (or glycerone phosphate) from glycolysis is used by the cytosolic enzyme glycerol-3-phosphate dehydrogenase [NAD(+)] to synthesize sn-glycerol 3-phosphate. Second, the mitochondrial outer membrane enzyme glycerol-3-phosphate acyltransferase esterifies an acyl-group to the sn-1 position of sn-glycerol 3-phosphate to form 1-acyl-sn-glycerol 3-phosphate (lysophosphatidic acid or LPA). Third, the enzyme 1-acyl-sn-glycerol-3-phosphate acyltransferase converts LPA into phosphatidic acid (PA or 1,2-diacyl-sn-glycerol 3-phosphate) by esterifying an acyl-group to the sn-2 position of the glycerol backbone. PA is then transferred to the inner mitochondrial membrane to continue cardiolipin synthesis. Fourth, magnesium-dependent phosphatidate cytidylyltransferase catalyzes the conversion of PA into CDP-diacylglycerol. Fifth, CDP-diacylglycerol--glycerol-3-phosphate 3-phosphatidyltransferase synthesizes phosphatidylglycerophosphate (PGP). Sixth, phosphatidylglycerophosphatase and protein-tyrosine phosphatase dephosphorylates PGP to form phosphatidylglycerol (PG). Last, cardiolipin synthase catalyzes the synthesis of cardiolipin by transferring a phosphatidyl group from a second CDP-diacylglycerol to PG. It requires a divalent metal cation cofactor.

## References
PMID 16678169, PMID 21173190, PMID 22409430, PMID 18238778, PMID 16460752, PMID 24549054, PMID 7772607, PMID 14702039, PMID 17974005